AGORA2 Klebsiella pneumoniae UHKPC40: Terpenoid backbone biosynthesis
Organism: Klebsiella pneumoniae UHKPC40
19 reactions and 18 genes.
Reactions are grouped by the subsystem they have in other AGORA2 strains.

1. 1-deoxy-D-xylulose 5-phosphate synthase (DXPS), EC 4.1.3.37
   Glyceraldehyde 3-phosphate + H+ + Pyruvate -> CO2 + 1-deoxy-D-xylulose 5-phosphate  (cytoplasm)
   Genes: 1284787.3.884.peg

2. 1-deoxy-D-xylulose reductoisomerase, reversible (DXPRIr), EC 1.1.1.267
   1-deoxy-D-xylulose 5-phosphate + H+ + NADPH <-> 2-C-methyl-D-erythritol 4-phosphate + NADP+  (cytoplasm)
   Genes: HK46_RS19725 or WP_002889310.1

3. 2-C-methyl-D-erythritol 4-phosphate cytidylyltransferase (MEPCT), EC 2.7.7.60
   2-C-methyl-D-erythritol 4-phosphate + CTP + H+ -> 4-(cytidine 5-diphospho)-2-C-methyl-D-erythritol + Diphosphate  (cytoplasm)
   Genes: WP_004151063.1 or HK46_RS07670

4. 4-(cytidine 5-diphospho)-2-C-methyl-D-erythritol kinase (CDPMEK), EC 2.7.1.148
   4-(cytidine 5-diphospho)-2-C-methyl-D-erythritol + ATP -> 2-phospho-4-(cytidine 5-diphospho)-2-C-methyl-D-erythritol + ADP + H+  (cytoplasm)
   Genes: HK46_RS17315

5. 2-C-methyl-D-erythritol 2,4-cyclodiphosphate synthase (MECDPS), EC 4.6.1.12
   2-phospho-4-(cytidine 5-diphospho)-2-C-methyl-D-erythritol -> 2-C-methyl-D-erythritol 2,4-cyclodiphosphate + CMP  (cytoplasm)
   Genes: HK46_RS07675 or WP_002915113.1

6. 2C-methyl-D-erythritol 2,4 cyclodiphosphate dehydratase (MECDPDH2), EC 1.17.7.1
   2-C-methyl-D-erythritol 2,4-cyclodiphosphate + NADH -> 1-hydroxy-2-methyl-2-(E)-butenyl 4-diphosphate + H2O + NAD+  (cytoplasm)
   Genes: HK46_RS09080

7. 1-hydroxy-2-methyl-2-(E)-butenyl 4-diphosphate reductase (dmpp) (DMPPS), EC 1.17.1.2
   1-hydroxy-2-methyl-2-(E)-butenyl 4-diphosphate + H+ + NADH -> Dimethylallyl diphosphate + H2O + NAD+  (cytoplasm)
   Genes: WP_002887979.1 or HK46_RS03095

8. Dimethylallyl-diphosphate:aspulvinone-E dimethylallyltransferase (DMADPMAT)
   Aspulvinone E + 2 Dimethylallyl diphosphate <-> Aspulvinone H + 2 Diphosphate  (cytoplasm)
   Genes: HK46_RS24650

9. 4-hydroxy-3-methylbut-2-enyl diphosphate reductase (NADP), reversible (DMPPS2r), EC 1.17.1.2
   1-hydroxy-2-methyl-2-(E)-butenyl 4-diphosphate + H+ + NADPH <-> Dimethylallyl diphosphate + H2O + NADP+  (cytoplasm)
   Genes: HK46_RS03095 or WP_002887979.1

10. dimethylallyl-diphosphate:leachianone-G 2-dimethylallyltransferase (LCNGDMAT)
   Dimethylallyl diphosphate + Leachianone G <-> Diphosphate + Sophoraflavanone G  (cytoplasm)
   Genes: HK46_RS10100

11. dimethylallyl-diphosphate:naringenin 8-dimethylallyltransferase (NGNDMAT)
   Dimethylallyl diphosphate + Naringenin <-> Flavaprenin + Diphosphate  (cytoplasm)
   Genes: WP_002882914.1 or HK46_RS20795

12. 1-hydroxy-2-methyl-2-(E)-butenyl 4-diphosphate reductase (ipdp) (IPDPS), EC 1.17.1.2
   1-hydroxy-2-methyl-2-(E)-butenyl 4-diphosphate + H+ + NADH -> H2O + Isopentenyl diphosphate + NAD+  (cytoplasm)
   Genes: WP_002887979.1 or HK46_RS03095

13. geranylgeranyltranstransferase (GGTT), EC 2.5.1.81
   2-trans,6-trans,10-trans-geranylgeranyl diphosphate(3-) + Isopentenyl diphosphate -> all-trans-Pentaprenyl diphosphate + Diphosphate  (cytoplasm)
   Genes: HK46_RS02485 or WP_002918380.1

14. trans-pentaprenyltranstransferase (PPTT), EC 2.5.1.90
   Isopentenyl diphosphate + all-trans-Pentaprenyl diphosphate -> all-trans-Hexaprenyl diphosphate + Diphosphate  (cytoplasm)
   Genes: HK46_RS02485 or WP_002918380.1

15. trans-hexaprenyltranstransferase (HEXTT), EC 2.5.1.30
   all-trans-Hexaprenyl diphosphate + Isopentenyl diphosphate -> all-trans-Heptaprenyl diphosphate + Diphosphate  (cytoplasm)
   Genes: HK46_RS02485 or WP_002918380.1

16. all-trans-Heptaprenyltransferase (HETT), EC 2.5.1.90
   all-trans-Heptaprenyl diphosphate + Isopentenyl diphosphate -> all-trans-Octaprenyl diphosphate + Diphosphate  (cytoplasm)
   Genes: HK46_RS02485 or WP_002918380.1

17. isopentenyl-diphosphateNAD(P)+ oxidoreductase (IPDPS2), EC 1.17.1.2
   1-hydroxy-2-methyl-2-(E)-butenyl 4-diphosphate + H+ + NADPH -> H2O + Isopentenyl diphosphate + NADP+  (cytoplasm)
   Genes: WP_002887979.1 or HK46_RS03095

18. S-prenyl-L-cysteine:oxygen oxidoreductase (PCYSOR)
   H2O + O2 + Prenyl-L-cysteine -> L-cysteine + Hydrogen peroxide + Prenal  (cytoplasm)
   Genes: WP_002886721.1

19. solanesyl-diphosphate:4-hydroxybenzoate nonaprenyltransferase (SDPNPT)
   4-hydroxybenzoate + all-trans-Nonaprenyl diphosphate; solanesyl diphosphate <-> Nonaprenyl-4-hydroxybenzoate + Diphosphate  (cytoplasm)
   Genes: HK46_RS24650